Path2Models BMID000000141583: Pyruvate metabolism
Organism: Helicobacter felis (strain ATCC 49179 / NCTC 12436 / CS1)
30 reactions and 37 genes.
The model assigns no subsystems; reactions are grouped by the KEGG pathway of their KEGG reaction, so a group may be only a fragment of its pathway. Arrows are two-way because the pipeline did not curate directions.

1. Acetyl-CoA:acetyl-CoA C-acetyltransferase, EC 2.3.1.16, 2.3.1.9
   CoA + acetoacetyl-CoA(4-) <-> 2 acetyl-CoA(4-)  (intracellular)
   Genes: HFELIS_RS02905

2. pyruvate:ferredoxin 2-oxidoreductase (CoA-acetylating), EC 1.2.7.-, 1.2.7.1
   H(+) + CO(2) + reduced ferredoxin + acetyl-CoA(4-) <-> CoA + oxidized ferredoxin + pyruvate  (intracellular)
   Genes: HFELIS_RS03870 or HFELIS_RS03875 or HFELIS_RS03880 or HFELIS_RS03885 or MetaCyc_GHMC_776_MONOMER or MetaCyc_GHMC_777_MONOMER or MetaCyc_GHMC_778_MONOMER

3. ATP:pyruvate,water phosphotransferase, EC 2.7.9.2
   H2O + pyruvate + ATP <-> 2 H(+) + AMP + phosphoenolpyruvate + phosphate  (intracellular)
   Genes: ppsA or MetaCyc_GHMC_921_MONOMER

4. phosphate:oxaloacetate carboxy-lyase (adding phosphate;phosphoenolpyruvate-forming), EC 4.1.1.31
   H(+) + oxaloacetate + phosphate <-> CO(2) + H2O + phosphoenolpyruvate  (intracellular)
   Genes: HFELIS_RS05405

5. ATP:oxaloacetate carboxy-lyase (transphosphorylating;phosphoenolpyruvate-forming), EC 4.1.1.49
   CO(2) + ADP + phosphoenolpyruvate <-> ATP + oxaloacetate  (intracellular)
   Genes: HFELIS_RS05405

6. (S)-Malate:(acceptor) oxidoreductase, EC 1.1.5.4, 1.1.99.16
   H(+) + FAD + (S)-malate <-> H(+) + FADH2 + oxaloacetate  (intracellular)
   Genes: HFELIS_RS05920

7. GTP:oxaloacetate carboxy-lyase (adding GTP;phosphoenolpyruvate-forming), EC 4.1.1.32
   H(+) + oxaloacetate + GTP <-> CO(2) + GDP(2-) + phosphoenolpyruvate  (intracellular)
   Genes: HFELIS_RS05405

8. ITP:oxaloacetate carboxy-lyase (adding ITP; phosphoenolpyruvate-forming), EC 4.1.1.32, 4.1.1.49
   H(+) + CO(2) + phosphoenolpyruvate + IDP <-> ITP(3-) + oxaloacetate  (intracellular)
   Genes: HFELIS_RS05405

9. Pyruvate:carbon-dioxide ligase (ADP-forming), EC 6.4.1.1
   pyruvate + ATP + bicarbonate <-> H(+) + oxaloacetate + ADP + phosphate  (intracellular)

10. (S)-malate:NAD+ oxidoreductase, EC 1.1.1.299, 1.1.1.37, 1.1.1.38
   H(+) + NADH(2-) + oxaloacetate <-> NAD(+) + (S)-malate  (intracellular)

11. (S)-malate hydro-lyase (fumarate-forming), EC 4.2.1.2
   H2O + fumarate(2-) <-> (S)-malate  (intracellular)
   Genes: fumC or MetaCyc_GHMC_1074_MONOMER

12. acetyl-CoA:glyoxylate C-acetyltransferase (thioester-hydrolysing, carboxymethyl-forming), EC 2.3.3.9, 4.1.3.2
   H2O + acetyl-CoA(4-) + glyoxylate <-> H(+) + CoA + (S)-malate  (intracellular)

13. (S)-malate:NAD+ oxidoreductase (decarboxylating), EC 1.1.1.38, 1.1.1.39, 1.1.1.40, 4.1.1.3
   NAD(+) + (S)-malate <-> NADH(2-) + CO(2) + pyruvate  (intracellular)
   Genes: MetaCyc_GHMC_204_MONOMER

14. pyruvate:thiamin diphosphate acetaldehydetransferase (decarboxylating), EC 1.2.4.1, 2.2.1.6, 4.1.1.1
   H(+) + H(+) + pyruvate + Thiamine diphosphate <-> CO(2) + 2-Hydroxyethyl-ThPP  (intracellular)
   Genes: HFELIS_RS03870 or HFELIS_RS03875 or HFELIS_RS03880 or HFELIS_RS03885

15. R03270, EC 1.2.4.1
   H(+) + [Dihydrolipoyllysine-residue acetyltransferase] S-acetyldihydrolipoyllysine + Thiamine diphosphate <-> 2-Hydroxyethyl-ThPP + Enzyme N6-(lipoyl)lysine  (intracellular)
   Genes: HFELIS_RS03870 or HFELIS_RS03875 or HFELIS_RS03880 or HFELIS_RS03885

16. enzyme N6-(dihydrolipoyl)lysine:NAD+ oxidoreductase, EC 1.8.1.4
   H(+) + NADH(2-) + Enzyme N6-(lipoyl)lysine <-> dihydrolipoylprotein + NAD(+)  (intracellular)
   Genes: HFELIS_RS04610 or HFELIS_RS04615 or HFELIS_RS04620 or HFELIS_RS04625 or HFELIS_RS03870 or HFELIS_RS03875 or HFELIS_RS03880 or HFELIS_RS03885

17. acetyl-CoA:enzyme N6-(dihydrolipoyl)lysine S-acetyltransferase, EC 2.3.1.12
   dihydrolipoylprotein + acetyl-CoA(4-) <-> CoA + [Dihydrolipoyllysine-residue acetyltransferase] S-acetyldihydrolipoyllysine  (intracellular)
   Genes: HFELIS_RS03870 or HFELIS_RS03875 or HFELIS_RS03880 or HFELIS_RS03885

18. (R)-Lactate:NAD+ oxidoreductase, EC 1.1.1.28
   H(+) + NADH(2-) + pyruvate <-> (R)-lactate + NAD(+)  (intracellular)
   Genes: MetaCyc_GHMC_1459_MONOMER or MetaCyc_GHMC_266_MONOMER

19. (S)-Lactate:NAD+ oxidoreductase, EC 1.1.1.27
   H(+) + NADH(2-) + pyruvate <-> (S)-lactate + NAD(+)  (intracellular)

20. acetaldehyde:NAD+ oxidoreductase (CoA-acetylating), EC 1.2.1.10
   H(+) + NADH(2-) + acetyl-CoA(4-) <-> CoA + acetaldehyde + NAD(+)  (intracellular)

21. ATP:pyruvate 2-O-phosphotransferase, EC 2.7.1.40
   pyruvate + ATP <-> H(+) + ADP + phosphoenolpyruvate  (intracellular)
   Genes: ndk or ppsA or MetaCyc_GHMC_128_MONOMER

22. NTP:pyruvate O2-phosphotransferase, EC 2.7.1.40
   pyruvate + ribonucleoside triphosphate <-> ribonucleoside diphosphate + phosphoenolpyruvate  (intracellular)
   Genes: ppsA

23. Acetyl-CoA:formate C-acetyltransferase, EC 1.97.1.4, 2.3.1.54
   CoA + pyruvate <-> acetyl-CoA(4-) + formate  (intracellular)
   Genes: HFELIS_RS03870 or HFELIS_RS03875 or HFELIS_RS03880 or HFELIS_RS03885

24. acetyl-CoA:phosphate acetyltransferase, EC 2.3.1.8
   CoA + acetyl phosphate(2-) <-> acetyl-CoA(4-) + phosphate  (intracellular)
   Genes: pta or MetaCyc_GHMC_975_MONOMER

25. Acetyl-CoA:carbon-dioxide ligase (ADP-forming), EC 6.4.1.2
   H(+) + malonyl-CoA(5-) + ADP + phosphate <-> acetyl-CoA(4-) + ATP + bicarbonate  (intracellular)
   Genes: accD or accA or accB or HFELIS_RS03330 or HFELIS_RS05755 or HFELIS_RS05760

26. Acetate:CoA ligase (ADP-forming), EC 6.2.1.13
   CoA + acetate + ATP <-> acetyl-CoA(4-) + ADP + phosphate  (intracellular)
   Genes: MetaCyc_GHMC_456_MONOMER

27. acetyl-CoA:3-methyl-2-oxobutanoate C-acetyltransferase (thioester-hydrolysing, carboxymethyl-forming), EC 2.3.3.13, 4.1.3.12
   H2O + acetyl-CoA(4-) + 3-methyl-2-oxobutanoate <-> H(+) + CoA + (2S)-2-isopropylmalate(2-)  (intracellular)

28. ATP:acetate phosphotransferase, EC 2.7.2.1, 2.7.2.15
   acetyl phosphate(2-) + ADP <-> acetate + ATP  (intracellular)
   Genes: HFELIS_RS04855 or MetaCyc_GHMC_974_MONOMER

29. diphosphate:acetate phosphotransferase, EC 2.7.2.12
   acetyl phosphate(2-) + phosphate <-> diphosphate(3-) + acetate  (intracellular)
   Genes: HFELIS_RS04855

30. Succinate:ubiquinone oxidoreductase, EC 1.3.5.1
   succinate(2-) + Ubiquinone <-> Ubiquinol + fumarate(2-)  (intracellular)
   Genes: HFELIS_RS07030 or HFELIS_RS07035 or HFELIS_RS07040